Fatty acid biosynthesis in Alicycliphilus denitrificans (strain DSM 14773 / CIP 107495 / K601)
Subsystem of Path2Models BMID000000141259, a genome-scale metabolic model of Alicycliphilus denitrificans (strain DSM 14773 / CIP 107495 / K601). It holds 44 reactions and 26 genes.
The model assigns no subsystems; reactions are grouped by the KEGG pathway of their KEGG reaction, so a group may be only a fragment of its pathway. Arrows are two-way because the pipeline did not curate directions.

- H(+) + NADH(2-) + (2E)-Octadecenoyl-[acp] ⇌ Octadecanoyl-[acyl-carrier protein] + NAD(+) in the intracellular. R07765 (EC 1.3.1.93), encoded by Alide2_3038 or Alide2_4415.
- H(+) + NADH(2-) + trans-Hexadec-2-enoyl-[acp] ⇌ NAD(+) + palmitoyl-[acyl-carrier protein] in the intracellular. Hexadecanoyl-[acyl-carrier protein]:malonyl-CoA C-acyltransferase(decarboxylating, oxoacyl- and enoyl-reducing) (EC 1.3.1.9, 2.3.1.86), encoded by Alide2_3038 or Alide2_4415.
- CO(2) + 3-Oxostearoyl-[acp] + holo-[acyl-carrier protein] ⇌ carboxyacetyl-[acyl-carrier protein] + palmitoyl-[acyl-carrier protein] in the intracellular. R07762 (EC 2.3.1.179, 2.3.1.199, 2.3.1.41), encoded by Alide2_1265 or Alide2_0585.
- H(+) + trans-Hexadec-2-enoyl-[acp] + NADPH ⇌ NADP(+) + palmitoyl-[acyl-carrier protein] in the intracellular. Hexadecanoyl-[acyl-carrier protein:malonyl-CoA C-acyltransferase(decarboxylating, oxoacyl- and enoyl-reducing and thioester-hydrolysing) (EC 1.3.1.10, 2.3.1.85), encoded by Alide2_3038 or Alide2_4415.
- H(+) + 3-Oxostearoyl-[acp] + NADPH ⇌ 3-Hydroxyoctadecanoyl-[acp] + NADP(+) in the intracellular. R07763 (EC 1.1.1.100), encoded by Alide2_1145 or Alide2_1263 or Alide2_1495 or Alide2_1510 or Alide2_1840 or Alide2_3079 or Alide2_3737 or Alide2_4537.
- H2O + (2E)-Octadecenoyl-[acp] ⇌ 3-Hydroxyoctadecanoyl-[acp] in the intracellular. R07764 (EC 4.2.1.134), encoded by Alide2_3459.
- H(+) + 3-oxopalmitoyl-[acyl-carrier protein] + NADPH ⇌ (3R)-3-Hydroxypalmitoyl-[acyl-carrier protein] + NADP(+) in the intracellular. (3R)-3-Hydroxypalmitoyl-[acyl-carrier-protein]:NADP+ oxidoreductase (EC 1.1.1.100, 2.3.1.85, 2.3.1.86), encoded by Alide2_1145 or Alide2_1263 or Alide2_1495 or Alide2_1510 or Alide2_1840 or Alide2_3079 or Alide2_3737 or Alide2_4537.
- H2O + trans-Hexadec-2-enoyl-[acp] ⇌ (3R)-3-Hydroxypalmitoyl-[acyl-carrier protein] in the intracellular. (3R)-3-Hydroxypalmitoyl-[acyl-carrier-protein] hydro-lyase (EC 2.3.1.85, 2.3.1.86, 4.2.1.59, 4.2.1.61), encoded by Alide2_0586 or Alide2_3459.
- H(+) + 3-Oxotetradecanoyl-[acp] + NADPH ⇌ (3R)-3-Hydroxytetradecanoyl-[acyl-carrier protein] + NADP(+) in the intracellular. (3R)-3-Hydroxytetradecanoyl-[acyl-carrier-protein]:NADP+ oxidoreductase (EC 1.1.1.100, 2.3.1.85, 2.3.1.86), encoded by Alide2_1145 or Alide2_1263 or Alide2_1495 or Alide2_1510 or Alide2_1840 or Alide2_3079 or Alide2_3737 or Alide2_4537.
- H2O + trans-Tetradec-2-enoyl-[acp] ⇌ (3R)-3-Hydroxytetradecanoyl-[acyl-carrier protein] in the intracellular. (3R)-3-Hydroxypalmitoyl-[acyl-carrier-protein] hydro-lyase (EC 2.3.1.85, 2.3.1.86, 4.2.1.59, 4.2.1.61), encoded by Alide2_0586 or Alide2_3459.
- H(+) + 3-Oxododecanoyl-[acp] + NADPH ⇌ (R)-3-Hydroxydodecanoyl-[acp] + NADP(+) in the intracellular. (3R)-3-Hydroxydodecanoyl-[acyl-carrier-protein]:NADP+ oxidoreductase (EC 1.1.1.100, 2.3.1.85, 2.3.1.86), encoded by Alide2_1145 or Alide2_1263 or Alide2_1495 or Alide2_1510 or Alide2_1840 or Alide2_3079 or Alide2_3737 or Alide2_4537.
- H2O + trans-Dodec-2-enoyl-[acp] ⇌ (R)-3-Hydroxydodecanoyl-[acp] in the intracellular. (3R)-3-Hydroxybutanoyl-[acyl-carrier-protein] hydro-lyase (EC 2.3.1.85, 2.3.1.86, 4.2.1.58, 4.2.1.59, 4.2.1.60, 4.2.1.61), encoded by Alide2_0586 or Alide2_3459.
- H(+) + 3-Oxodecanoyl-[acp] + NADPH ⇌ (3R)-3-Hydroxydecanoyl-[acyl-carrier protein] + NADP(+) in the intracellular. (3R)-3-Hydroxydecanoyl-[acyl-carrier-protein]:NADP+ oxidoreductase (EC 1.1.1.100, 2.3.1.85, 2.3.1.86), encoded by Alide2_1145 or Alide2_1263 or Alide2_1495 or Alide2_1510 or Alide2_1840 or Alide2_3079 or Alide2_3737 or Alide2_4537.
- H2O + trans-Dec-2-enoyl-[acp] ⇌ (3R)-3-Hydroxydecanoyl-[acyl-carrier protein] in the intracellular. (3R)-3-Hydroxybutanoyl-[acyl-carrier-protein] hydro-lyase (EC 2.3.1.85, 2.3.1.86, 4.2.1.58, 4.2.1.59, 4.2.1.60, 4.2.1.61), encoded by Alide2_0586 or Alide2_3459.
- H(+) + 3-Oxooctanoyl-[acp] + NADPH ⇌ (3R)-3-Hydroxyoctanoyl-[acyl-carrier protein] + NADP(+) in the intracellular. (3R)-3-Hydroxyoctanoyl-[acyl-carrier-protein]:NADP+ oxidoreductase (EC 1.1.1.100, 2.3.1.85, 2.3.1.86), encoded by Alide2_1145 or Alide2_1263 or Alide2_1495 or Alide2_1510 or Alide2_1840 or Alide2_3079 or Alide2_3737 or Alide2_4537.
- H2O + trans-Oct-2-enoyl-[acp] ⇌ (3R)-3-Hydroxyoctanoyl-[acyl-carrier protein] in the intracellular. (3R)-3-Hydroxybutanoyl-[acyl-carrier-protein] hydro-lyase (EC 2.3.1.85, 2.3.1.86, 4.2.1.58, 4.2.1.59, 4.2.1.61), encoded by Alide2_0586 or Alide2_3459.
- H(+) + 3-Oxohexanoyl-[acp] + NADPH ⇌ (R)-3-Hydroxyhexanoyl-[acp] + NADP(+) in the intracellular. (3R)-3-Hydroxyhexanoyl-[acyl-carrier-protein]:NADP+ oxidoreductase (EC 1.1.1.100, 2.3.1.85, 2.3.1.86), encoded by Alide2_1145 or Alide2_1263 or Alide2_1495 or Alide2_1510 or Alide2_1840 or Alide2_3079 or Alide2_3737 or Alide2_4537.
- H2O + trans-Hex-2-enoyl-[acp] ⇌ (R)-3-Hydroxyhexanoyl-[acp] in the intracellular. (3R)-3-Hydroxybutanoyl-[acyl-carrier-protein] hydro-lyase (EC 2.3.1.85, 2.3.1.86, 4.2.1.58, 4.2.1.59), encoded by Alide2_0586 or Alide2_3459.
- H(+) + acetoacetyl-[acyl-carrier protein] + NADPH ⇌ NADP(+) + (3R)-3-Hydroxybutanoyl-[acyl-carrier protein] in the intracellular. (3R)-3-Hydroxybutanoyl-[acyl-carrier protein]:NADP+ oxidoreductase (EC 1.1.1.100, 2.3.1.85, 2.3.1.86), encoded by Alide2_1145 or Alide2_1263 or Alide2_1495 or Alide2_1510 or Alide2_1840 or Alide2_3079 or Alide2_3737 or Alide2_4537.
- H2O + But-2-enoyl-[acyl-carrier protein] ⇌ (3R)-3-Hydroxybutanoyl-[acyl-carrier protein] in the intracellular. (3R)-3-Hydroxybutanoyl-[acyl-carrier-protein] hydro-lyase (EC 4.2.1.58, 4.2.1.59), encoded by Alide2_0586 or Alide2_3459.
- H(+) + trans-Tetradec-2-enoyl-[acp] + NADPH ⇌ NADP(+) + myristoyl-[acyl-carrier protein] in the intracellular. Tetradecanoyl-[acyl-carrier protein]:malonyl-CoA C-acyltransferase(decarboxylating, oxoacyl- and enoyl-reducing and thioester-hydrolysing) (EC 1.3.1.10, 2.3.1.85), encoded by Alide2_3038 or Alide2_4415.
- CO(2) + 3-oxopalmitoyl-[acyl-carrier protein] + holo-[acyl-carrier protein] ⇌ carboxyacetyl-[acyl-carrier protein] + myristoyl-[acyl-carrier protein] in the intracellular. Tetradecanoyl-[acyl-carrier protein]:malonyl-[acyl-carrier-protein] C-acyltransferase (decarboxylating) (EC 2.3.1.179, 2.3.1.180, 2.3.1.41, 2.3.1.85, 2.3.1.86), encoded by Alide2_1265 or Alide2_0585.
- acetyl-[acyl-carrier protein] + carboxyacetyl-[acyl-carrier protein] ⇌ acetoacetyl-[acyl-carrier protein] + CO(2) + holo-[acyl-carrier protein] in the intracellular. Acyl-[acyl-carrier-protein]:malonyl-[acyl-carrier-protein] C-acyltransferase (decarboxylating) (EC 2.3.1.179, 2.3.1.180, 2.3.1.41, 2.3.1.85, 2.3.1.86), encoded by Alide2_1261 or Alide2_0585 or Alide2_1265.
- CoA + acetyl-[acyl-carrier protein] ⇌ acetyl-CoA(4-) + holo-[acyl-carrier protein] in the intracellular. acetyl-CoA:[acyl-carrier-protein] S-acetyltransferase (EC 2.3.1.179, 2.3.1.180, 2.3.1.38, 2.3.1.41, 2.3.1.85, 2.3.1.86), encoded by Alide2_1261.
- CO(2) + 3-Oxotetradecanoyl-[acp] + holo-[acyl-carrier protein] ⇌ carboxyacetyl-[acyl-carrier protein] + a dodecanoyl-[acp] in the intracellular. dodecanoyl-[acyl-carrier-protein]:malonyl-[acyl-carrier-protein] C-acyltransferase (decarboxylating) (EC 2.3.1.179, 2.3.1.180, 2.3.1.41, 2.3.1.85, 2.3.1.86), encoded by Alide2_1265 or Alide2_0585.
- H(+) + NADH(2-) + trans-Dodec-2-enoyl-[acp] ⇌ a dodecanoyl-[acp] + NAD(+) in the intracellular. Dodecanoyl-[acyl-carrier protein]:malonyl-CoA C-acyltransferase(decarboxylating, oxoacyl- and enoyl-reducing) (EC 1.3.1.9, 2.3.1.86), encoded by Alide2_3038 or Alide2_4415.
- H(+) + trans-Dodec-2-enoyl-[acp] + NADPH ⇌ NADP(+) + a dodecanoyl-[acp] in the intracellular. Dodecanoyl-[acyl-carrier protein]: malonyl-CoA C-acyltransferase(decarboxylating, oxoacyl- and enoyl-reducing and thioester-hydrolysing) (EC 1.3.1.10, 2.3.1.85), encoded by Alide2_3038 or Alide2_4415.
- H2O + a dodecanoyl-[acp] ⇌ H(+) + laurate + holo-[acyl-carrier protein] in the intracellular. Dodecanoyl-[acyl-carrier-protein] hydrolase (EC 3.1.2.14, 3.1.2.21), no gene assigned.
- CO(2) + 3-Oxododecanoyl-[acp] + holo-[acyl-carrier protein] ⇌ decanoyl-[acyl-carrier protein] + carboxyacetyl-[acyl-carrier protein] in the intracellular. Decanoyl-[acyl-carrier protein]:malonyl-[acyl-carrier-protein] C-acyltransferase (decarboxylating) (EC 2.3.1.179, 2.3.1.180, 2.3.1.41, 2.3.1.85, 2.3.1.86), encoded by Alide2_1265 or Alide2_0585.
- H(+) + NADH(2-) + trans-Dec-2-enoyl-[acp] ⇌ decanoyl-[acyl-carrier protein] + NAD(+) in the intracellular. Decanoyl-[acyl-carrier protein]:malonyl-CoA C-acyltransferase(decarboxylating, oxoacyl- and enoyl-reducing) (EC 1.3.1.9, 2.3.1.86), encoded by Alide2_3038 or Alide2_4415.
- H(+) + trans-Dec-2-enoyl-[acp] + NADPH ⇌ decanoyl-[acyl-carrier protein] + NADP(+) in the intracellular. Decanoyl-[acyl-carrier protein]:malonyl-CoA C-acyltransferase(decarboxylating, oxoacyl- and enoyl-reducing and thioester-hydrolysing) (EC 1.3.1.10, 2.3.1.85), encoded by Alide2_3038 or Alide2_4415.
- H(+) + trans-Oct-2-enoyl-[acp] + NADPH ⇌ NADP(+) + octanoyl-[acyl-carrier protein] in the intracellular. Octanoyl-[acyl-carrier protein]:malonyl-CoA C-acyltransferase(decarboxylating, oxoacyl- and enoyl-reducing and thioester-hydrolysing) (EC 1.3.1.10, 2.3.1.85), encoded by Alide2_3038 or Alide2_4415.
- H(+) + trans-Hex-2-enoyl-[acp] + NADPH ⇌ Hexanoyl-[acp] + NADP(+) in the intracellular. Hexanoyl-[acyl-carrier protein]:oxoacyl- and enoyl-reducing and thioester-hydrolysing) (EC 1.3.1.10, 2.3.1.85), encoded by Alide2_3038 or Alide2_4415.
- CO(2) + 3-Oxooctanoyl-[acp] + holo-[acyl-carrier protein] ⇌ carboxyacetyl-[acyl-carrier protein] + Hexanoyl-[acp] in the intracellular. hexanoyl-[acyl-carrier protein]:malonyl-[acyl-carrier-protein] C-acyltransferase (decarboxylating) (EC 2.3.1.179, 2.3.1.180, 2.3.1.41, 2.3.1.85, 2.3.1.86), encoded by Alide2_1265 or Alide2_0585.
- H(+) + NADH(2-) + trans-Hex-2-enoyl-[acp] ⇌ Hexanoyl-[acp] + NAD(+) in the intracellular. Hexanoyl-[acyl-carrier protein]:malonyl-CoA C-acyltransferase(decarboxylating, oxoacyl- and enoyl-reducing) (EC 1.3.1.9, 2.3.1.86), encoded by Alide2_3038 or Alide2_4415.
- H(+) + NADH(2-) + trans-Tetradec-2-enoyl-[acp] ⇌ myristoyl-[acyl-carrier protein] + NAD(+) in the intracellular. Tetradecanoyl-[acyl-carrier protein]:malonyl-CoA C-acyltransferase(decarboxylating, oxoacyl- and enoyl-reducing) (EC 1.3.1.9, 2.3.1.86), encoded by Alide2_3038 or Alide2_4415.
- H(+) + NADH(2-) + trans-Oct-2-enoyl-[acp] ⇌ NAD(+) + octanoyl-[acyl-carrier protein] in the intracellular. Octanoyl-[acyl-carrier protein]:malonyl-CoA C-acyltransferase(decarboxylating, oxoacyl- and enoyl-reducing) (EC 1.3.1.9, 2.3.1.86), encoded by Alide2_3038 or Alide2_4415.
- H(+) + NADH(2-) + But-2-enoyl-[acyl-carrier protein] ⇌ Butyryl-[acp] + NAD(+) in the intracellular. Butyryl-[acyl-carrier protein]:malonyl-CoA C-acyltransferase(decarboxylating, oxoacyl- and enoyl-reducing) (EC 1.3.1.9, 2.3.1.86), encoded by Alide2_3038 or Alide2_4415.
- CO(2) + 3-Oxohexanoyl-[acp] + holo-[acyl-carrier protein] ⇌ carboxyacetyl-[acyl-carrier protein] + Butyryl-[acp] in the intracellular. butyryl-[acyl-carrier protein]:malonyl-[acyl-carrier-protein] C-acyltransferase (decarboxylating) (EC 2.3.1.179, 2.3.1.180, 2.3.1.41, 2.3.1.85, 2.3.1.86), encoded by Alide2_1265 or Alide2_0585.
- H(+) + But-2-enoyl-[acyl-carrier protein] + NADPH ⇌ Butyryl-[acp] + NADP(+) in the intracellular. Butyryl-[acyl-carrier protein]:malonyl-CoA C-acyltransferase(decarboxylating, oxoacyl- and enoyl-reducing and thioester-hydrolysing) (EC 1.3.1.10), encoded by Alide2_3038 or Alide2_4415.
- CO(2) + 3-Oxodecanoyl-[acp] + holo-[acyl-carrier protein] ⇌ carboxyacetyl-[acyl-carrier protein] + octanoyl-[acyl-carrier protein] in the intracellular. Octanoyl-[acyl-carrier protein]:malonyl-[acyl-carrier-protein] C-acyltransferase (decarboxylating) (EC 2.3.1.179, 2.3.1.180, 2.3.1.41, 2.3.1.85, 2.3.1.86), encoded by Alide2_1265 or Alide2_0585.
- CoA + carboxyacetyl-[acyl-carrier protein] ⇌ malonyl-CoA(5-) + holo-[acyl-carrier protein] in the intracellular. Malonyl-CoA:[acyl-carrier-protein] S-malonyltransferase (EC 2.3.1.0, 2.3.1.39, 2.3.1.85, 2.3.1.86), encoded by Alide2_1262.
- H(+) + malonyl-CoA(5-) + ADP + phosphate ⇌ acetyl-CoA(4-) + ATP + bicarbonate in the intracellular. Acetyl-CoA:carbon-dioxide ligase (ADP-forming) (EC 6.4.1.2), encoded by Alide2_1298 or Alide2_2312 or Alide2_3830 or Alide2_3831 or Alide2_4641 or Alide2_3184.
- diphosphate(3-) + AMP + palmitoyl-CoA ⇌ palmitate + CoA + ATP in the intracellular. Palmitate:CoA ligase (AMP-forming) (EC 6.2.1.12, 6.2.1.3), encoded by Alide2_0503 or Alide2_2475 or Alide2_4261 or Alide2_4495.